Lactobacillus paracasei subsp. paracasei Lpp14 (Tjmoutinho/Lactobacillus): Transport
Organism: Lacticaseibacillus paracasei subsp. paracasei Lpp14
114 reactions and 116 genes.
The model file names no subsystems; reactions are grouped by the subsystem or pathway that their identifiers have in BiGG, VMH, KEGG or MetaCyc, so a group may be only a fragment of its pathway.

1. hydrogenase (ubiquinone-8: 2 protons), EC 1.18.99.1
   2 H+ [cytosol] + H2 [cytosol] + Ubiquinone-8 [cytosol] -> 2 H+ [extracellular] + Ubiquinol-8 [cytosol]
   Genes: 1256204_._3_._peg_._270 or 1256204_._3_._peg_._271 or 1256204_._3_._peg_._652

2. L-methionine R-oxide transport via ABC system
   H2O [cytosol] + ATP [cytosol] + L-methionine R-oxide [extracellular] -> ADP [cytosol] + Phosphate [cytosol] + H+ [cytosol] + L-methionine R-oxide [cytosol]
   Genes: (1256204_._3_._peg_._2687 or 1256204_._3_._peg_._949 or 1256204_._3_._peg_._950) and 1256204_._3_._peg_._947

3. Lead (Pb+2) ABC transporter
   H2O [cytosol] + ATP [cytosol] + Pb [cytosol] -> ADP [cytosol] + Phosphate [cytosol] + H+ [cytosol] + Pb [extracellular]
   Genes: 1256204_._3_._peg_._2301 or 1256204_._3_._peg_._709 or 1256204_._3_._peg_._788

4. glycine transport in/out via proton symport, EC 2.A.3.1.-
   Glycine [extracellular] + H+ [extracellular] <-> Glycine [cytosol] + H+ [cytosol]
   Genes: 1256204_._3_._peg_._1203

5. oligopeptide-transporting ATPase, EC 3.6.3.23, 3.A.1.5.-
   H2O [cytosol] + ATP [cytosol] + L-alanylglycine [extracellular] -> ADP [cytosol] + Phosphate [cytosol] + H+ [cytosol] + L-alanylglycine [cytosol]
   Genes: (1256204_._3_._peg_._1926 or 1256204_._3_._peg_._2093 or 1256204_._3_._peg_._2247) or (1256204_._3_._peg_._1929 or 1256204_._3_._peg_._1930 or 1256204_._3_._peg_._2095 or 1256204_._3_._peg_._2245) or (1256204_._3_._peg_._1927 or 1256204_._3_._peg_._2092 or 1256204_._3_._peg_._2246) or (1256204_._3_._peg_._1151 or 1256204_._3_._peg_._2096 or 1256204_._3_._peg_._2243 or 1256204_._3_._peg_._2495 or 1256204_._3_._peg_._56)

6. Dipeptide transport via ABC system (ala-thr), EC 3.A.1.5.-
   H2O [cytosol] + ATP [cytosol] + ala-L-Thr-L [extracellular] -> ADP [cytosol] + Phosphate [cytosol] + H+ [cytosol] + ala-L-Thr-L [cytosol]
   Genes: (1256204_._3_._peg_._1926 or 1256204_._3_._peg_._2093 or 1256204_._3_._peg_._2247) or (1256204_._3_._peg_._1929 or 1256204_._3_._peg_._1930 or 1256204_._3_._peg_._2095 or 1256204_._3_._peg_._2245) or (1256204_._3_._peg_._1927 or 1256204_._3_._peg_._2092 or 1256204_._3_._peg_._2246) or (1256204_._3_._peg_._1151 or 1256204_._3_._peg_._2096 or 1256204_._3_._peg_._2243 or 1256204_._3_._peg_._2495 or 1256204_._3_._peg_._56)

7. Dipeptide transport via ABC system (ala-glu), EC 3.A.1.5.-
   H2O [cytosol] + ATP [cytosol] + ala-L-glu-L [extracellular] -> ADP [cytosol] + Phosphate [cytosol] + H+ [cytosol] + ala-L-glu-L [cytosol]
   Genes: (1256204_._3_._peg_._1926 or 1256204_._3_._peg_._2093 or 1256204_._3_._peg_._2247) or (1256204_._3_._peg_._1929 or 1256204_._3_._peg_._1930 or 1256204_._3_._peg_._2095 or 1256204_._3_._peg_._2245) or (1256204_._3_._peg_._1927 or 1256204_._3_._peg_._2092 or 1256204_._3_._peg_._2246) or (1256204_._3_._peg_._1151 or 1256204_._3_._peg_._2096 or 1256204_._3_._peg_._2243 or 1256204_._3_._peg_._2495 or 1256204_._3_._peg_._56)

8. salicin transport via PEP:Pyr PTS
   Phosphoenolpyruvate [cytosol] + Salicin [extracellular] <-> Pyruvate [cytosol] + Salicin-6P [cytosol]
   Genes: (1256204_._3_._peg_._1638 or 1256204_._3_._peg_._2825) and (1256204_._3_._peg_._1638 or 1256204_._3_._peg_._2825) and (1256204_._3_._peg_._1638 or 1256204_._3_._peg_._2825) and 1256204_._3_._peg_._1441

9. D-glucosamine transport via PEP:Pyr PTS
   Phosphoenolpyruvate [cytosol] + GLUM [extracellular] <-> Pyruvate [cytosol] + D-Glucosamine phosphate [cytosol]
   Genes: 1256204_._3_._peg_._1441

10. D-fructose transport via PEP:Pyr PTS
   Phosphoenolpyruvate [cytosol] + D-Fructose [extracellular] <-> Pyruvate [cytosol] + D-fructose-1-phosphate [cytosol]
   Genes: 1256204_._3_._peg_._1349 and 1256204_._3_._peg_._1349 and 1256204_._3_._peg_._1349 and 1256204_._3_._peg_._1441

11. mannitol transport via PEP:Pyr PTS
   Phosphoenolpyruvate [cytosol] + D-Mannitol [extracellular] <-> Pyruvate [cytosol] + D-mannitol-1-phosphate [cytosol]
   Genes: 1256204_._3_._peg_._1441 and 1256204_._3_._peg_._2022 and 1256204_._3_._peg_._2022 and 1256204_._3_._peg_._2618

12. maltose transport via PEP:Pyr PTS
   Phosphoenolpyruvate [cytosol] + Maltose [extracellular] <-> Pyruvate [cytosol] + maltose-6-phosphate [cytosol]
   Genes: 1256204_._3_._peg_._1441 and 1256204_._3_._peg_._163 and 1256204_._3_._peg_._163

13. sucrose transport via PEP:Pyr PTS
   Phosphoenolpyruvate [cytosol] + Sucrose [extracellular] <-> Pyruvate [cytosol] + 6-Phosphosucrose [cytosol]
   Genes: (1256204_._3_._peg_._2280 or 1256204_._3_._peg_._2281) and (1256204_._3_._peg_._2280 or 1256204_._3_._peg_._2281) and 1256204_._3_._peg_._1441

14. Galactitol transport via PEP:Pyr PTS
   Phosphoenolpyruvate [cytosol] + Dulcose [extracellular] <-> Pyruvate [cytosol] + Galactitol 1-phosphate [cytosol]
   Genes: (1256204_._3_._peg_._685 or 1256204_._3_._peg_._686 or 1256204_._3_._peg_._88) and 1256204_._3_._peg_._1441 and 1256204_._3_._peg_._87 and 1256204_._3_._peg_._89

15. N-Acetyl-D-glucosamine transport via PEP:Pyr PTS
   Phosphoenolpyruvate [cytosol] + N-Acetyl-D-glucosamine [extracellular] <-> Pyruvate [cytosol] + N-Acetyl-D-glucosamine 6-phosphate [cytosol]
   Genes: 1256204_._3_._peg_._1441

16. arbutin transport via PEP:Pyr PTS
   Phosphoenolpyruvate [cytosol] + Ursin [extracellular] <-> Pyruvate [cytosol] + Arbutin-6P [cytosol]
   Genes: (1256204_._3_._peg_._1638 or 1256204_._3_._peg_._2825) and (1256204_._3_._peg_._1638 or 1256204_._3_._peg_._2825) and (1256204_._3_._peg_._1638 or 1256204_._3_._peg_._2825) and 1256204_._3_._peg_._1441

17. Lactose transport via PEP:Pyr PTS
   Phosphoenolpyruvate [cytosol] + LACT [extracellular] <-> Pyruvate [cytosol] + Lactose-6-phosphate [cytosol]
   Genes: 1256204_._3_._peg_._2313 or 1256204_._3_._peg_._2311 or 1256204_._3_._peg_._2313

18. D-sorbitol transport via PEP:Pyr PTS
   Phosphoenolpyruvate [cytosol] + Sorbitol [extracellular] <-> Pyruvate [cytosol] + Sorbitol 6-phosphate [cytosol]
   Genes: 1256204_._3_._peg_._116 and 1256204_._3_._peg_._118 and 1256204_._3_._peg_._1441

19. D-mannose transport via PEP:Pyr PTS
   Phosphoenolpyruvate [cytosol] + D-Mannose [extracellular] <-> Pyruvate [cytosol] + D-mannose-6-phosphate [cytosol]
   Genes: 1256204_._3_._peg_._912 or ((1256204_._3_._peg_._1226 or 1256204_._3_._peg_._914) and 1256204_._3_._peg_._1441 and 1256204_._3_._peg_._913 and 1256204_._3_._peg_._914)

20. D-glucose transport via PEP:Pyr PTS
   D-Glucose [extracellular] + Phosphoenolpyruvate [cytosol] <-> Pyruvate [cytosol] + D-glucose-6-phosphate [cytosol]
   Genes: 1256204_._3_._peg_._1441 or (1256204_._3_._peg_._163 and 1256204_._3_._peg_._163)

21. trehalose transport via PEP:Pyr PTS
   Phosphoenolpyruvate [cytosol] + TRHL [extracellular] <-> Pyruvate [cytosol] + Trehalose 6-phosphate [cytosol]
   Genes: (1256204_._3_._peg_._1449 or 1256204_._3_._peg_._2336) and (1256204_._3_._peg_._1449 or 1256204_._3_._peg_._2336) and 1256204_._3_._peg_._1441

22. cellobiose transport via PEP:Pyr PTS
   Phosphoenolpyruvate [cytosol] + CELB [extracellular] <-> Pyruvate [cytosol] + cellobiose 6-phoshate [cytosol]
   Genes: ((1256204_._3_._peg_._1070 or 1256204_._3_._peg_._1296 or 1256204_._3_._peg_._1966 or 1256204_._3_._peg_._411 or 1256204_._3_._peg_._805) and (1256204_._3_._peg_._1295 or 1256204_._3_._peg_._1964 or 1256204_._3_._peg_._2939 or 1256204_._3_._peg_._408)) or (1256204_._3_._peg_._1071 or 1256204_._3_._peg_._1293 or 1256204_._3_._peg_._1835 or 1256204_._3_._peg_._1967 or 1256204_._3_._peg_._410)

23. Cadmium-translocating P-type ATPase, EC 3.6.3.3, 3.6.3.46, 3.A.3.-.-
   H2O [cytosol] + ATP [cytosol] + Cd2+ [cytosol] -> ADP [cytosol] + Phosphate [cytosol] + H+ [cytosol] + Cd2+ [extracellular]
   Genes: 1256204_._3_._peg_._2301 or 1256204_._3_._peg_._709 or 1256204_._3_._peg_._788

24. ATP phosphohydrolase (glycerol-3-phosphate-importing), EC 3.6.3.20, 7.6.2.j
   H2O [cytosol] + ATP [cytosol] + Glycerol-3-phosphate [extracellular] -> ADP [cytosol] + Phosphate [cytosol] + H+ [cytosol] + Glycerol-3-phosphate [cytosol]
   Genes: (1256204_._3_._peg_._402 or 1256204_._3_._peg_._576) or (1256204_._3_._peg_._577 or 1256204_._3_._peg_._578)

25. H2Ot5
   H2O [cytosol] -> H2O [extracellular]

26. oligopeptide-transporting ATPase, EC 3.6.3.23, 3.A.1.5.-
   H2O [cytosol] + ATP [cytosol] + Cys-Gly [extracellular] -> ADP [cytosol] + Phosphate [cytosol] + H+ [cytosol] + Cys-Gly [cytosol]
   Genes: (1256204_._3_._peg_._1926 or 1256204_._3_._peg_._2093 or 1256204_._3_._peg_._2247) or (1256204_._3_._peg_._1929 or 1256204_._3_._peg_._1930 or 1256204_._3_._peg_._2095 or 1256204_._3_._peg_._2245) or (1256204_._3_._peg_._1927 or 1256204_._3_._peg_._2092 or 1256204_._3_._peg_._2246) or (1256204_._3_._peg_._1151 or 1256204_._3_._peg_._2096 or 1256204_._3_._peg_._2243 or 1256204_._3_._peg_._2495 or 1256204_._3_._peg_._56)

27. D-gluconate transport via proton symport, reversible
   H+ [extracellular] + GLCN [extracellular] <-> H+ [cytosol] + GLCN [cytosol]
   Genes: 1256204_._3_._peg_._2055

28. Ammonia transport via diffusion
   NH3 [extracellular] <-> NH3 [cytosol]
   Genes: 1256204_._3_._peg_._1897

29. hexanesulfonate transport via ABC system
   H2O [cytosol] + ATP [cytosol] + hexanesulfonate [extracellular] -> ADP [cytosol] + Phosphate [cytosol] + H+ [cytosol] + hexanesulfonate [cytosol]
   Genes: 1256204_._3_._peg_._1748

30. iron (II) transport via ABC system
   H2O [cytosol] + ATP [cytosol] + Fe2+ [extracellular] -> ADP [cytosol] + Phosphate [cytosol] + H+ [cytosol] + Fe2+ [cytosol]
   Genes: 1256204_._3_._peg_._2131

31. oligopeptide-transporting ATPase, EC 3.6.3.23, 3.A.1.5.-
   H2O [cytosol] + ATP [cytosol] + Gly-Met [extracellular] -> ADP [cytosol] + Phosphate [cytosol] + H+ [cytosol] + Gly-Met [cytosol]
   Genes: (1256204_._3_._peg_._1926 or 1256204_._3_._peg_._2093 or 1256204_._3_._peg_._2247) or (1256204_._3_._peg_._1929 or 1256204_._3_._peg_._1930 or 1256204_._3_._peg_._2095 or 1256204_._3_._peg_._2245) or (1256204_._3_._peg_._1927 or 1256204_._3_._peg_._2092 or 1256204_._3_._peg_._2246) or (1256204_._3_._peg_._1151 or 1256204_._3_._peg_._2096 or 1256204_._3_._peg_._2243 or 1256204_._3_._peg_._2495 or 1256204_._3_._peg_._56)

32. phosphate-transporting ATPase, EC 3.6.3.27, 3.A.1.7.-, 7.3.2.1
   H2O [cytosol] + ATP [cytosol] + Phosphate [extracellular] <-> ADP [cytosol] + 2 Phosphate [cytosol] + H+ [cytosol]
   Genes: (1256204_._3_._peg_._1431 or 1256204_._3_._peg_._2770) and (1256204_._3_._peg_._426 or 1256204_._3_._peg_._427 or 1256204_._3_._peg_._428) and 1256204_._3_._peg_._1773 and 1256204_._3_._peg_._425

33. nonpolar-amino-acid-transporting ATPase, EC 3.6.3.22
   H2O [cytosol] + ATP [cytosol] + L-Methionine [extracellular] -> ADP [cytosol] + Phosphate [cytosol] + L-Methionine [cytosol] + H+ [cytosol]
   Genes: (1256204_._3_._peg_._2687 or 1256204_._3_._peg_._949 or 1256204_._3_._peg_._950) and 1256204_._3_._peg_._947

34. cytochrome oxidase bo3 (ubiquinol-8: 2.5 protons)
   0.5 O2 [cytosol] + 2.5 H+ [cytosol] + Ubiquinol-8 [cytosol] -> H2O [cytosol] + 2.5 H+ [extracellular] + Ubiquinone-8 [cytosol]
   Genes: (1256204_._3_._peg_._270 or 1256204_._3_._peg_._271 or 1256204_._3_._peg_._650 or 1256204_._3_._peg_._651) and (1256204_._3_._peg_._270 or 1256204_._3_._peg_._271 or 1256204_._3_._peg_._652)

35. Choline ABC transport
   H2O [cytosol] + ATP [cytosol] + Choline sulfate [extracellular] -> ADP [cytosol] + Phosphate [cytosol] + H+ [cytosol] + Choline sulfate [cytosol]
   Genes: 1256204_._3_._peg_._2433

36. zinc transport via ABC system, EC 3.A.1.15.-, 7.2.2.s
   H2O [cytosol] + ATP [cytosol] + Zn2+ [extracellular] -> ADP [cytosol] + Phosphate [cytosol] + Zn2+ [cytosol] + H+ [cytosol]
   Genes: 1256204_._3_._peg_._2044

37. choline transport via ABC system
   H2O [cytosol] + ATP [cytosol] + Choline [extracellular] -> ADP [cytosol] + Phosphate [cytosol] + H+ [cytosol] + Choline [cytosol]
   Genes: 1256204_._3_._peg_._2433

38. oligopeptide-transporting ATPase, EC 3.6.3.23, 3.A.1.5.-
   H2O [cytosol] + ATP [cytosol] + ala-L-asp-L [extracellular] -> ADP [cytosol] + Phosphate [cytosol] + H+ [cytosol] + ala-L-asp-L [cytosol]
   Genes: (1256204_._3_._peg_._1926 or 1256204_._3_._peg_._2093 or 1256204_._3_._peg_._2247) or (1256204_._3_._peg_._1929 or 1256204_._3_._peg_._1930 or 1256204_._3_._peg_._2095 or 1256204_._3_._peg_._2245) or (1256204_._3_._peg_._1927 or 1256204_._3_._peg_._2092 or 1256204_._3_._peg_._2246) or (1256204_._3_._peg_._1151 or 1256204_._3_._peg_._2096 or 1256204_._3_._peg_._2243 or 1256204_._3_._peg_._2495 or 1256204_._3_._peg_._56)

39. melibiose transport in via symport
   H+ [extracellular] + Melibiose [extracellular] <-> H+ [cytosol] + Melibiose [cytosol]
   Genes: 1256204_._3_._peg_._2126

40. ethanesulfonate transport via ABC system
   H2O [cytosol] + ATP [cytosol] + ethanesulfonate [extracellular] -> ADP [cytosol] + Phosphate [cytosol] + H+ [cytosol] + ethanesulfonate [cytosol]
   Genes: 1256204_._3_._peg_._1748

41. ATP phosphohydrolase (taurine-importing), EC 3.6.3.36, 3.A.1.17.-
   H2O [cytosol] + ATP [cytosol] + Taurine [extracellular] -> ADP [cytosol] + Phosphate [cytosol] + H+ [cytosol] + Taurine [cytosol]
   Genes: 1256204_._3_._peg_._1748

42. 2-dehydro-3-deoxy-D-gluconate transport via proton symport, reversible
   H+ [extracellular] + 2-keto-3-deoxygluconate [extracellular] <-> H+ [cytosol] + 2-keto-3-deoxygluconate [cytosol]
   Genes: 1256204_._3_._peg_._96

43. Gly-Phe ABC transporters, EC 3.A.1.5.-
   H2O [cytosol] + ATP [cytosol] + Gly-Phe [extracellular] -> ADP [cytosol] + Phosphate [cytosol] + H+ [cytosol] + Gly-Phe [cytosol]
   Genes: (1256204_._3_._peg_._1926 or 1256204_._3_._peg_._2093 or 1256204_._3_._peg_._2247) or (1256204_._3_._peg_._1929 or 1256204_._3_._peg_._1930 or 1256204_._3_._peg_._2095 or 1256204_._3_._peg_._2245) or (1256204_._3_._peg_._1927 or 1256204_._3_._peg_._2092 or 1256204_._3_._peg_._2246) or (1256204_._3_._peg_._1151 or 1256204_._3_._peg_._2096 or 1256204_._3_._peg_._2243 or 1256204_._3_._peg_._2495 or 1256204_._3_._peg_._56)

44. D-serine transport via proton symport, EC 2.A.3.1.-
   H+ [extracellular] + D-Serine [extracellular] <-> H+ [cytosol] + D-Serine [cytosol]
   Genes: 1256204_._3_._peg_._1203

45. SERt2, EC 2.A.42.-.-
   L-Serine [extracellular] + H+ [extracellular] <-> L-Serine [cytosol] + H+ [cytosol]
   Genes: 1256204_._3_._peg_._1203

46. D-xylose transport in via proton symport
   H+ [extracellular] + Xylose [extracellular] <-> H+ [cytosol] + Xylose [cytosol]
   Genes: 1256204_._3_._peg_._499

47. D-methionine transport via ABC system, EC 7.4.2.j
   H2O [cytosol] + ATP [cytosol] + D-Methionine [extracellular] -> ADP [cytosol] + Phosphate [cytosol] + H+ [cytosol] + D-Methionine [cytosol]
   Genes: (1256204_._3_._peg_._2687 or 1256204_._3_._peg_._949 or 1256204_._3_._peg_._950) and 1256204_._3_._peg_._947

48. Butyro-betaine ABC transport
   H2O [cytosol] + ATP [cytosol] + Butyro-betaine [extracellular] -> ADP [cytosol] + Phosphate [cytosol] + H+ [cytosol] + Butyro-betaine [cytosol]
   Genes: (1256204_._3_._peg_._1112 or 1256204_._3_._peg_._1933) and 1256204_._3_._peg_._1933 and 1256204_._3_._peg_._2582

49. Gly-Cys ABC transporters, EC 3.A.1.5.-
   H2O [cytosol] + ATP [cytosol] + Gly-Cys [extracellular] -> ADP [cytosol] + Phosphate [cytosol] + H+ [cytosol] + Gly-Cys [cytosol]
   Genes: (1256204_._3_._peg_._1926 or 1256204_._3_._peg_._2093 or 1256204_._3_._peg_._2247) or (1256204_._3_._peg_._1929 or 1256204_._3_._peg_._1930 or 1256204_._3_._peg_._2095 or 1256204_._3_._peg_._2245) or (1256204_._3_._peg_._1927 or 1256204_._3_._peg_._2092 or 1256204_._3_._peg_._2246) or (1256204_._3_._peg_._1151 or 1256204_._3_._peg_._2096 or 1256204_._3_._peg_._2243 or 1256204_._3_._peg_._2495 or 1256204_._3_._peg_._56)

50. Xanthine ion-coupled transport, EC 2.A.40.-.-
   H+ [extracellular] + XAN [extracellular] <-> H+ [cytosol] + XAN [cytosol]
   Genes: 1256204_._3_._peg_._2399

51. oligopeptide-transporting ATPase, EC 3.6.3.23, 3.A.1.5.-
   H2O [cytosol] + ATP [cytosol] + Gly-Gln [extracellular] -> ADP [cytosol] + Phosphate [cytosol] + H+ [cytosol] + Gly-Gln [cytosol]
   Genes: (1256204_._3_._peg_._1926 or 1256204_._3_._peg_._2093 or 1256204_._3_._peg_._2247) or (1256204_._3_._peg_._1929 or 1256204_._3_._peg_._1930 or 1256204_._3_._peg_._2095 or 1256204_._3_._peg_._2245) or (1256204_._3_._peg_._1927 or 1256204_._3_._peg_._2092 or 1256204_._3_._peg_._2246) or (1256204_._3_._peg_._1151 or 1256204_._3_._peg_._2096 or 1256204_._3_._peg_._2243 or 1256204_._3_._peg_._2495 or 1256204_._3_._peg_._56)

52. riboflavin transport in via proton symport
   H+ [extracellular] + Riboflavin [extracellular] <-> H+ [cytosol] + Riboflavin [cytosol]
   Genes: 1256204_._3_._peg_._2413

53. ATP phosphohydrolase (disaccharide-importing), EC 3.6.3.18
   H2O [cytosol] + ATP [cytosol] + Amylotriose [extracellular] -> ADP [cytosol] + Phosphate [cytosol] + H+ [cytosol] + Amylotriose [cytosol]
   Genes: 1256204_._3_._peg_._929

54. D-alanine transport via proton symport, EC 2.A.3.1.-
   H+ [extracellular] + D-Alanine [extracellular] <-> H+ [cytosol] + D-Alanine [cytosol]
   Genes: 1256204_._3_._peg_._1203 or 1256204_._3_._peg_._1203

55. monosaccharide-transporting ATPase, EC 3.6.3.17
   H2O [cytosol] + ATP [cytosol] + Thyminose [extracellular] -> ADP [cytosol] + Phosphate [cytosol] + H+ [cytosol] + Thyminose [cytosol]
   Genes: 1256204_._3_._peg_._2264 and 1256204_._3_._peg_._2265 and 1256204_._3_._peg_._2266

56. Maltose-ABC transport, EC 3.6.3.18, 3.6.3.19, 3.A.1.1.-
   H2O [cytosol] + ATP [cytosol] + Maltose [extracellular] -> ADP [cytosol] + Phosphate [cytosol] + H+ [cytosol] + Maltose [cytosol]
   Genes: 1256204_._3_._peg_._929

57. Isethionate transport via ABC system
   H2O [cytosol] + ATP [cytosol] + Isethionate [extracellular] -> ADP [cytosol] + Phosphate [cytosol] + H+ [cytosol] + Isethionate [cytosol]
   Genes: 1256204_._3_._peg_._1748

58. butanesulfonate transport via ABC system
   H2O [cytosol] + ATP [cytosol] + butanesulfonate [extracellular] -> ADP [cytosol] + Phosphate [cytosol] + H+ [cytosol] + butanesulfonate [cytosol]
   Genes: 1256204_._3_._peg_._1748

59. L-lysine reversible transport via proton symport
   L-Lysine [extracellular] + H+ [extracellular] <-> L-Lysine [cytosol] + H+ [cytosol]
   Genes: 1256204_._3_._peg_._2316 or 1256204_._3_._peg_._2317

60. Glycine betaine transport via ABC system, EC 3.A.1.12.-
   H2O [cytosol] + ATP [cytosol] + BET [extracellular] -> ADP [cytosol] + Phosphate [cytosol] + H+ [cytosol] + BET [cytosol]
   Genes: ((1256204_._3_._peg_._1112 or 1256204_._3_._peg_._1933) and 1256204_._3_._peg_._1933 and 1256204_._3_._peg_._2582) or 1256204_._3_._peg_._2582

61. Gly-Try ABC transporters, EC 3.A.1.5.-
   H2O [cytosol] + ATP [cytosol] + Gly-Tyr [extracellular] -> ADP [cytosol] + Phosphate [cytosol] + H+ [cytosol] + Gly-Tyr [cytosol]
   Genes: (1256204_._3_._peg_._1926 or 1256204_._3_._peg_._2093 or 1256204_._3_._peg_._2247) or (1256204_._3_._peg_._1929 or 1256204_._3_._peg_._1930 or 1256204_._3_._peg_._2095 or 1256204_._3_._peg_._2245) or (1256204_._3_._peg_._1927 or 1256204_._3_._peg_._2092 or 1256204_._3_._peg_._2246) or (1256204_._3_._peg_._1151 or 1256204_._3_._peg_._2096 or 1256204_._3_._peg_._2243 or 1256204_._3_._peg_._2495 or 1256204_._3_._peg_._56)

62. ATP phosphohydrolase (ferric-ion-transporting), EC 3.6.3.30, 7.2.2.e
   H2O [cytosol] + ATP [cytosol] + fe3 [extracellular] -> ADP [cytosol] + Phosphate [cytosol] + H+ [cytosol] + fe3 [cytosol]

63. Proton sodium antiport
   H+ [cytosol] + Na+ [extracellular] <-> H+ [extracellular] + Na+ [cytosol]
   Genes: 1256204_._3_._peg_._2605 or (1256204_._3_._peg_._1907 or 1256204_._3_._peg_._1908) or (1256204_._3_._peg_._1907 or 1256204_._3_._peg_._1908)

64. manganese transport in via proton symport, EC 2.A.55.-.-
   Mn2+ [extracellular] + H+ [extracellular] -> Mn2+ [cytosol] + H+ [cytosol]
   Genes: 1256204_._3_._peg_._1023 or 1256204_._3_._peg_._180 or 1256204_._3_._peg_._2522

65. cobalt transport in/out via permease (no H+)
   Co2+ [cytosol] <-> Co2+ [extracellular]
   Genes: 1256204_._3_._peg_._178 or 1256204_._3_._peg_._2568 or 1256204_._3_._peg_._2769 or 1256204_._3_._peg_._602

66. arsenobetaine transport in via ABC system
   H2O [cytosol] + ATP [cytosol] + ARSENOBETAINE [extracellular] -> ADP [cytosol] + Phosphate [cytosol] + H+ [cytosol] + ARSENOBETAINE [cytosol]
   Genes: (1256204_._3_._peg_._1112 or 1256204_._3_._peg_._1933) and 1256204_._3_._peg_._1933 and 1256204_._3_._peg_._2582

67. L-methionine S-oxide transport via ABC system
   H2O [cytosol] + ATP [cytosol] + L-Methionine S-oxide [extracellular] -> ADP [cytosol] + Phosphate [cytosol] + H+ [cytosol] + L-Methionine S-oxide [cytosol]
   Genes: (1256204_._3_._peg_._2687 or 1256204_._3_._peg_._949 or 1256204_._3_._peg_._950) and 1256204_._3_._peg_._947

68. Mercury (Hg+2) ABC transporter
   H2O [cytosol] + ATP [cytosol] + Hg2+ [cytosol] -> ADP [cytosol] + Phosphate [cytosol] + H+ [cytosol] + Hg2+ [extracellular]
   Genes: 1256204_._3_._peg_._2301 or 1256204_._3_._peg_._709 or 1256204_._3_._peg_._788

69. oligopeptide-transporting ATPase, EC 3.6.3.23, 3.A.1.5.-
   H2O [cytosol] + ATP [cytosol] + Ala-Leu [extracellular] -> ADP [cytosol] + Phosphate [cytosol] + H+ [cytosol] + Ala-Leu [cytosol]
   Genes: (1256204_._3_._peg_._1926 or 1256204_._3_._peg_._2093 or 1256204_._3_._peg_._2247) or (1256204_._3_._peg_._1929 or 1256204_._3_._peg_._1930 or 1256204_._3_._peg_._2095 or 1256204_._3_._peg_._2245) or (1256204_._3_._peg_._1927 or 1256204_._3_._peg_._2092 or 1256204_._3_._peg_._2246) or (1256204_._3_._peg_._1151 or 1256204_._3_._peg_._2096 or 1256204_._3_._peg_._2243 or 1256204_._3_._peg_._2495 or 1256204_._3_._peg_._56)

70. cysteate transport via ABC system
   H2O [cytosol] + ATP [cytosol] + L-Cysteate [extracellular] -> ADP [cytosol] + Phosphate [cytosol] + H+ [cytosol] + L-Cysteate [cytosol]
   Genes: 1256204_._3_._peg_._1748

71. oligopeptide-transporting ATPase, EC 3.6.3.23
   H2O [cytosol] + ATP [cytosol] + gly-asp-L [extracellular] -> ADP [cytosol] + Phosphate [cytosol] + H+ [cytosol] + gly-asp-L [cytosol]
   Genes: (1256204_._3_._peg_._1926 or 1256204_._3_._peg_._2093 or 1256204_._3_._peg_._2247) or (1256204_._3_._peg_._1929 or 1256204_._3_._peg_._1930 or 1256204_._3_._peg_._2095 or 1256204_._3_._peg_._2245) or (1256204_._3_._peg_._1927 or 1256204_._3_._peg_._2092 or 1256204_._3_._peg_._2246) or (1256204_._3_._peg_._1151 or 1256204_._3_._peg_._2096 or 1256204_._3_._peg_._2243 or 1256204_._3_._peg_._2495 or 1256204_._3_._peg_._56)

72. MOPS transport via ABC system
   H2O [cytosol] + ATP [cytosol] + MOPS [extracellular] -> ADP [cytosol] + Phosphate [cytosol] + H+ [cytosol] + MOPS [cytosol]
   Genes: 1256204_._3_._peg_._1748

73. cytochrome oxidase bd (menaquinol-8: 2 protons)
   0.5 O2 [cytosol] + 2 H+ [cytosol] + Menaquinol 8 [cytosol] -> H2O [cytosol] + 2 H+ [extracellular] + Menaquinone 8 [cytosol]
   Genes: (1256204_._3_._peg_._270 or 1256204_._3_._peg_._271 or 1256204_._3_._peg_._652) or (1256204_._3_._peg_._270 or 1256204_._3_._peg_._271 or 1256204_._3_._peg_._650 or 1256204_._3_._peg_._651)

74. Crotono-betaine ABC transport
   H2O [cytosol] + ATP [cytosol] + crotonobetaine [extracellular] -> ADP [cytosol] + Phosphate [cytosol] + H+ [cytosol] + crotonobetaine [cytosol]
   Genes: (1256204_._3_._peg_._1112 or 1256204_._3_._peg_._1933) and 1256204_._3_._peg_._1933 and 1256204_._3_._peg_._2582

75. sulfoacetate transport via ABC system
   H2O [cytosol] + ATP [cytosol] + Sulfoacetate [extracellular] -> ADP [cytosol] + Phosphate [cytosol] + H+ [cytosol] + Sulfoacetate [cytosol]
   Genes: 1256204_._3_._peg_._1748

76. Dipeptide transport via ABC system (gly-pro-L), EC 3.A.1.5.-
   H2O [cytosol] + ATP [cytosol] + gly-pro-L [extracellular] -> ADP [cytosol] + Phosphate [cytosol] + H+ [cytosol] + gly-pro-L [cytosol]
   Genes: (1256204_._3_._peg_._1926 or 1256204_._3_._peg_._2093 or 1256204_._3_._peg_._2247) or (1256204_._3_._peg_._1929 or 1256204_._3_._peg_._1930 or 1256204_._3_._peg_._2095 or 1256204_._3_._peg_._2245) or (1256204_._3_._peg_._1927 or 1256204_._3_._peg_._2092 or 1256204_._3_._peg_._2246) or (1256204_._3_._peg_._1151 or 1256204_._3_._peg_._2096 or 1256204_._3_._peg_._2243 or 1256204_._3_._peg_._2495 or 1256204_._3_._peg_._56)

77. maltohexaose transport via ABC system
   H2O [cytosol] + ATP [cytosol] + Maltohexaose [extracellular] -> ADP [cytosol] + Phosphate [cytosol] + H+ [cytosol] + Maltohexaose [cytosol]
   Genes: 1256204_._3_._peg_._929

78. Gly-Leu ABC transporters, EC 3.A.1.5.-
   H2O [cytosol] + ATP [cytosol] + Gly-Leu [extracellular] -> ADP [cytosol] + Phosphate [cytosol] + H+ [cytosol] + Gly-Leu [cytosol]
   Genes: (1256204_._3_._peg_._1926 or 1256204_._3_._peg_._2093 or 1256204_._3_._peg_._2247) or (1256204_._3_._peg_._1929 or 1256204_._3_._peg_._1930 or 1256204_._3_._peg_._2095 or 1256204_._3_._peg_._2245) or (1256204_._3_._peg_._1927 or 1256204_._3_._peg_._2092 or 1256204_._3_._peg_._2246) or (1256204_._3_._peg_._1151 or 1256204_._3_._peg_._2096 or 1256204_._3_._peg_._2243 or 1256204_._3_._peg_._2495 or 1256204_._3_._peg_._56)

79. ABC-type manganese permease complex, EC 3.6.3.35, 3.A.1.15.-, 7.2.2.c
   H2O [cytosol] + ATP [cytosol] + Mn2+ [extracellular] -> ADP [cytosol] + Phosphate [cytosol] + Mn2+ [cytosol] + H+ [cytosol]
   Genes: 1256204_._3_._peg_._2037 and 1256204_._3_._peg_._2038

80. O2 transport via diffusion
   O2 [extracellular] <-> O2 [cytosol]

81. Dipeptide transport via ABC system (gly-glu)
   H2O [cytosol] + ATP [cytosol] + gly-glu-L [extracellular] -> ADP [cytosol] + Phosphate [cytosol] + H+ [cytosol] + gly-glu-L [cytosol]
   Genes: (1256204_._3_._peg_._1926 or 1256204_._3_._peg_._2093 or 1256204_._3_._peg_._2247) or (1256204_._3_._peg_._1929 or 1256204_._3_._peg_._1930 or 1256204_._3_._peg_._2095 or 1256204_._3_._peg_._2245) or (1256204_._3_._peg_._1927 or 1256204_._3_._peg_._2092 or 1256204_._3_._peg_._2246) or (1256204_._3_._peg_._1151 or 1256204_._3_._peg_._2096 or 1256204_._3_._peg_._2243 or 1256204_._3_._peg_._2495 or 1256204_._3_._peg_._56)

82. methanesulfonate transport via ABC system
   H2O [cytosol] + ATP [cytosol] + methanesulfonate [extracellular] -> ADP [cytosol] + Phosphate [cytosol] + H+ [cytosol] + methanesulfonate [cytosol]
   Genes: 1256204_._3_._peg_._1748

83. oligopeptide-transporting ATPase, EC 3.6.3.23, 3.A.1.5.-
   H2O [cytosol] + ATP [cytosol] + Ala-Gln [extracellular] -> ADP [cytosol] + Phosphate [cytosol] + H+ [cytosol] + Ala-Gln [cytosol]
   Genes: (1256204_._3_._peg_._1926 or 1256204_._3_._peg_._2093 or 1256204_._3_._peg_._2247) or (1256204_._3_._peg_._1929 or 1256204_._3_._peg_._1930 or 1256204_._3_._peg_._2095 or 1256204_._3_._peg_._2245) or (1256204_._3_._peg_._1927 or 1256204_._3_._peg_._2092 or 1256204_._3_._peg_._2246) or (1256204_._3_._peg_._1151 or 1256204_._3_._peg_._2096 or 1256204_._3_._peg_._2243 or 1256204_._3_._peg_._2495 or 1256204_._3_._peg_._56)

84. Uracil permease, EC 2.A.40.-.-
   H+ [extracellular] + Uracil [extracellular] <-> H+ [cytosol] + Uracil [cytosol]
   Genes: 1256204_._3_._peg_._1300

85. ATP phosphohydrolase (polar-amino-acid-importing), EC 3.6.3.21, 7.4.2.1
   H2O [cytosol] + ATP [cytosol] + L-Glutamine [extracellular] -> ADP [cytosol] + Phosphate [cytosol] + L-Glutamine [cytosol] + H+ [cytosol]
   Genes: 1256204_._3_._peg_._2642 or 1256204_._3_._peg_._2919

86. Dipeptide transport via ABC system (met-ala), EC 3.A.1.5.-
   H2O [cytosol] + ATP [cytosol] + met-L-ala-L [extracellular] -> ADP [cytosol] + Phosphate [cytosol] + H+ [cytosol] + met-L-ala-L [cytosol]
   Genes: (1256204_._3_._peg_._1926 or 1256204_._3_._peg_._2093 or 1256204_._3_._peg_._2247) or (1256204_._3_._peg_._1929 or 1256204_._3_._peg_._1930 or 1256204_._3_._peg_._2095 or 1256204_._3_._peg_._2245) or (1256204_._3_._peg_._1927 or 1256204_._3_._peg_._2092 or 1256204_._3_._peg_._2246) or (1256204_._3_._peg_._1151 or 1256204_._3_._peg_._2096 or 1256204_._3_._peg_._2243 or 1256204_._3_._peg_._2495 or 1256204_._3_._peg_._56)

87. Dipeptide transport via ABC system (gly-asn), EC 3.A.1.5.-
   H2O [cytosol] + ATP [cytosol] + gly-asn-L [extracellular] -> ADP [cytosol] + Phosphate [cytosol] + H+ [cytosol] + gly-asn-L [cytosol]
   Genes: (1256204_._3_._peg_._1926 or 1256204_._3_._peg_._2093 or 1256204_._3_._peg_._2247) or (1256204_._3_._peg_._1929 or 1256204_._3_._peg_._1930 or 1256204_._3_._peg_._2095 or 1256204_._3_._peg_._2245) or (1256204_._3_._peg_._1927 or 1256204_._3_._peg_._2092 or 1256204_._3_._peg_._2246) or (1256204_._3_._peg_._1151 or 1256204_._3_._peg_._2096 or 1256204_._3_._peg_._2243 or 1256204_._3_._peg_._2495 or 1256204_._3_._peg_._56)

88. Potassium uptake, EC 1.A.1.-.-
   K+ [extracellular] <-> K+ [cytosol]
   Genes: 1256204_._3_._peg_._1079

89. oligopeptide-transporting ATPase, EC 3.6.3.23, 3.A.1.5.-
   H2O [cytosol] + ATP [cytosol] + Ala-His [extracellular] -> ADP [cytosol] + Phosphate [cytosol] + H+ [cytosol] + Ala-His [cytosol]
   Genes: (1256204_._3_._peg_._1926 or 1256204_._3_._peg_._2093 or 1256204_._3_._peg_._2247) or (1256204_._3_._peg_._1929 or 1256204_._3_._peg_._1930 or 1256204_._3_._peg_._2095 or 1256204_._3_._peg_._2245) or (1256204_._3_._peg_._1927 or 1256204_._3_._peg_._2092 or 1256204_._3_._peg_._2246) or (1256204_._3_._peg_._1151 or 1256204_._3_._peg_._2096 or 1256204_._3_._peg_._2243 or 1256204_._3_._peg_._2495 or 1256204_._3_._peg_._56)

90. thiamine transport via ABC system, EC 7.6.2.p
   H2O [cytosol] + ATP [cytosol] + Thiamin [extracellular] -> ADP [cytosol] + Phosphate [cytosol] + H+ [cytosol] + Thiamin [cytosol]
   Genes: 1256204_._3_._peg_._817 and 1256204_._3_._peg_._818

91. Myo-inositol transporter 1
   H+ [extracellular] + L-Inositol [extracellular] <-> H+ [cytosol] + L-Inositol [cytosol]
   Genes: 1256204_._3_._peg_._1442

92. CO2 transporter via diffusion
   CO2 [extracellular] <-> CO2 [cytosol]

93. chlorideion transport out via diffusion
   Cl- [extracellular] -> Cl- [cytosol]

94. folate transport via proton simport
   H+ [extracellular] + Folate [extracellular] -> H+ [cytosol] + Folate [cytosol]

95. sulfate transport in via proton symport, EC 2.A.53.-.-
   Sulfate [extracellular] + H+ [extracellular] -> Sulfate [cytosol] + H+ [cytosol]

96. calcium transport in/out via proton antiporter, EC 2.A.19.-.-
   Ca2+ [extracellular] + H+ [cytosol] -> Ca2+ [cytosol] + H+ [extracellular]

97. Octadecanoate transport via proton symport
   H+ [extracellular] + ocdca [extracellular] -> H+ [cytosol] + ocdca [cytosol]

98. NADP transporter
   NADP [extracellular] -> NADP [cytosol]

99. ATP phosphohydrolase (polar-amino-acid-importing), EC 3.6.3.21, 3.A.1.3.-
   H2O [cytosol] + ATP [cytosol] + L-Arginine [extracellular] -> ADP [cytosol] + Phosphate [cytosol] + L-Arginine [cytosol] + H+ [cytosol]

100. ATP-dependent permease AUS1
   Lanosterol [extracellular] -> Lanosterol [cytosol]

101. nonpolar-amino-acid-transporting ATPase, EC 3.6.3.22
   H2O [cytosol] + ATP [cytosol] + L-Isoleucine [extracellular] -> ADP [cytosol] + Phosphate [cytosol] + H+ [cytosol] + L-Isoleucine [cytosol]

102. CoA transporter
   CoA [extracellular] -> CoA [cytosol]

103. Heme transport via ABC system
   H2O [cytosol] + ATP [cytosol] + Heme [extracellular] -> ADP [cytosol] + Phosphate [cytosol] + Heme [cytosol] + H+ [cytosol]

104. Menaquinone transport
   Menaquinone 7 [extracellular] -> Menaquinone 7 [cytosol]

105. spermidine transport via ABC system, EC 3.6.3.31
   H2O [cytosol] + ATP [cytosol] + Spermidine [extracellular] -> ADP [cytosol] + Phosphate [cytosol] + H+ [cytosol] + Spermidine [cytosol]

106. L-tryptophan transport in via proton symport, EC 2.A.3.1.-
   L-Tryptophan [extracellular] + H+ [extracellular] -> L-Tryptophan [cytosol] + H+ [cytosol]

107. NADH dehydrogenase (demethylmenaquinone-8 & 2.8 protons), EC 1.6.5.3
   NAD [cytosol] + 2.8 H+ [extracellular] + 2-Demethylmenaquinol 8 [cytosol] -> NADH [cytosol] + 3.8 H+ [cytosol] + 2-Demethylmenaquinone 8 [cytosol]

108. nonpolar-amino-acid-transporting ATPase, EC 3.6.3.22
   H2O [cytosol] + ATP [cytosol] + L-Valine [extracellular] -> ADP [cytosol] + Phosphate [cytosol] + H+ [cytosol] + L-Valine [cytosol]

109. Copper transport via ABC system
   H2O [cytosol] + ATP [cytosol] + Cu2+ [extracellular] -> ADP [cytosol] + Phosphate [cytosol] + Cu2+ [cytosol] + H+ [cytosol]
   Genes: 1256204_._3_._peg_._2301 or 1256204_._3_._peg_._709 or 1256204_._3_._peg_._788

110. Copper-transporting ATPase, EC 3.6.3.-, 3.6.3.4, 3.A.3.-.-
   H2O [cytosol] + ATP [cytosol] + Cu2+ [cytosol] -> ADP [cytosol] + Phosphate [cytosol] + Cu2+ [extracellular] + H+ [cytosol]
   Genes: 1256204_._3_._peg_._2301 or 1256204_._3_._peg_._709 or 1256204_._3_._peg_._788

111. Mg2+-importing ATPase, EC 3.6.3.2, 7.2.2.m
   H2O [cytosol] + ATP [cytosol] + Mg [extracellular] -> ADP [cytosol] + Phosphate [cytosol] + H+ [cytosol] + Mg [cytosol]

112. magnesium transport in/out via permease (no H+), EC 1.A.35.-.-
   Mg [cytosol] <-> Mg [extracellular]
   Genes: 1256204_._3_._peg_._178 or 1256204_._3_._peg_._2568 or 1256204_._3_._peg_._2769 or 1256204_._3_._peg_._602

113. monosaccharide-transporting ATPase, EC 3.6.3.17
   H2O [cytosol] + ATP [cytosol] + D-Ribose [extracellular] -> ADP [cytosol] + Phosphate [cytosol] + H+ [cytosol] + D-Ribose [cytosol]
   Genes: 1256204_._3_._peg_._2264 and 1256204_._3_._peg_._2265 and 1256204_._3_._peg_._2266

114. D-ribose transport out via ABC system, EC 3.A.1.2.-
   H2O [cytosol] + ATP [cytosol] + D-Ribose [cytosol] -> ADP [cytosol] + Phosphate [cytosol] + H+ [cytosol] + D-Ribose [extracellular]
   Genes: 1256204_._3_._peg_._2264 and 1256204_._3_._peg_._2265 and 1256204_._3_._peg_._2266